A KEGG organism pathway
Organism: Enterococcus faecalis 7L76 (Prokaryotes > Bacteria > Bacilli > Enterococcus)
Derived from the reference map by orthology, which does not show that the pathway is active here.

[Reactions]
Hydrogen sulfide => L-Cysteine. O-Acetyl-L-serine + Hydrogen sulfide <=> L-Cysteine + Acetate (R00897, EC 2.5.1.47). Catalysed by cysteine synthase: ENT_09750, ENT_26390.

The pathway described above: Sulfur cycle - Enterococcus faecalis 7L76
KEGG pathway ene01320
Class: Pathway map

[Modules complete in this genome]
Cysteine biosynthesis, serine => cysteine (M00021)
